Tyrosine metabolism in Prevotella buccalis ATCC 35310
Subsystem of AGORA2 Prevotella buccalis ATCC 35310, a genome-scale metabolic model of Prevotella buccalis ATCC 35310, version 2.01. It holds 3 reactions and 6 genes.
Reactions are grouped by the subsystem they have in other AGORA2 strains.

1. prephenate dehydrogenase (PPND), EC 1.3.1.12
   NAD+ + Prephenate -> 3-(4-hydroxyphenyl)pyruvate + CO2 + NADH  (cytoplasm)
   Genes: HMPREF0650_RS03330
   MetaNetX MNXR4402

2. Tyrosine Transaminase (TYRTA), EC 2.6.1.1, 2.6.1.5, 2.6.1.57, 2.6.1.9
   2-Oxoglutarate + L-tyrosine <-> 3-(4-hydroxyphenyl)pyruvate + L-glutamate  (cytoplasm)
   Genes: HMPREF0650_RS03320 or HMPREF0650_RS04845 or HMPREF0650_RS06350 or HMPREF0650_RS11785 or HMPREF0650_RS03320 or (unknown gene and HMPREF0650_RS00775)
   KEGG R00734; MetaNetX MNXR105000

3. PrephenateNADP+ oxidoreductase(decarboxylating) (PPND2), EC 1.3.1.13
   NADP+ + Prephenate -> 3-(4-hydroxyphenyl)pyruvate + CO2 + NADPH  (cytoplasm)
   Genes: HMPREF0650_RS03330
   MetaNetX MNXR4403

Genes: HMPREF0650_RS03330, HMPREF0650_RS03320, HMPREF0650_RS04845, HMPREF0650_RS06350, HMPREF0650_RS11785, HMPREF0650_RS00775